AGORA2 Bacillus velezensis UCMB5036: Unassigned
Organism: Bacillus velezensis UCMB5036
6 reactions and 5 genes.

reaction | equation | compartment | EC | gene rule | PMID
OAADC: Oxaloacetate Decarboxylase | H+ + Oxaloacetate => CO2 + Pyruvate | cytosol | 1.1.1.38, 1.1.1.40, 4.1.1.-, 4.1.1.3 | Bacillus_velezensis_UCMB5036__.RAST.CDS.2207 | -
r0318i: Propanoate:CoA ligase (AMP-forming) irreversible | ATP + H+ + Propionate => Propinol adenylate + Diphosphate | cytosol | - | Bacillus_velezensis_UCMB5036__.RAST.CDS.2758 | -
r0220: Propinol Adenylate:Coa Ligase (AMP-Forming) Ec:6.2.1.17 Ec:6.2.1.1 | Propinol adenylate + CoA <=> AMP + H+ + Propanoyl-CoA | cytosol | 6.2.1.17 | Bacillus_velezensis_UCMB5036__.RAST.CDS.2758 | -
r0339: ATP:(R)-Glycerate 3-Phosphotransferase Ec:2.7.1.31 | ATP + D-glycerate => 3-Phospho-D-glycerate + ADP + H+ | cytosol | 2.7.1.31 | Bacillus_velezensis_UCMB5036__.RAST.CDS.2042 or Bacillus_velezensis_UCMB5036__.RAST.CDS.14 | -
r0422: Isocitrate:NADP+ Oxidoreductase (Decarboxylating) Ec:1.1.1.42 | Isocitrate + NADP+ <=> oxalatosuccinate(3-) + H+ + NADPH | cytosol | 1.1.1.42 | Bacillus_velezensis_UCMB5036__.RAST.CDS.2695 | -
r0082: Oxalosuccinate:NADP+ Oxidoreductase (Decarboxylating) Ec:1.1.1.42 | oxalatosuccinate(3-) + H+ => 2-Oxoglutarate + CO2 | cytosol | 1.1.1.42 | Bacillus_velezensis_UCMB5036__.RAST.CDS.2695 | -